Cell Envelope Biosynthesis in Escherichia coli (genome 562.16323)
Subsystem of BiGGr 562_16323, a genome-scale metabolic model of Escherichia coli (genome 562.16323). It holds 54 reactions and 37 genes.
The model file names no subsystems; reactions are grouped by the subsystem or pathway that their identifiers have in BiGG, VMH, KEGG or MetaCyc, so a group may be only a fragment of its pathway.

- alpha-D-glucosamine 1-phosphate(1-) ⇌ alpha-D-glucosamine 6-phosphate(1-) in the cytosol. phosphoglucosamine mutase (EC 5.4.2.10), encoded by BPCIENNM_00681.
- D-glutamate(1-) ⇌ L-glutamate(1-) in the cytosol. glutamate racemase (EC 5.1.1.3), encoded by BPCIENNM_04915. Rhea 12813.
- acetyl-CoA(4-) + alpha-D-glucosamine 1-phosphate(1-) → N-acetyl-alpha-D-glucosamine 1-phosphate(2-) + coenzyme A(4-) + hydron in the cytosol. glucosamine-1-phosphate N-acetyltransferase (EC 2.3.1.157, 2.3.1.4), encoded by BPCIENNM_00101. Rhea 13725.
- N-acetyl-alpha-D-glucosamine 1-phosphate(2-) + hydron + UTP(4-) → diphosphate(3-) + UDP-N-acetyl-alpha-D-glucosamine(2-) in the cytosol. UDP-N-acetylglucosamine diphosphorylase (EC 2.7.7.23), encoded by BPCIENNM_00101. Rhea 13509.
- UDP-N-acetyl-alpha-D-glucosamine(2-) ⇌ UDP-N-acetyl-alpha-D-mannosamine(2-) in the cytosol. UDP-N-acetylglucosamine 2-epimerase (EC 5.1.3.14), encoded by BPCIENNM_00153. Rhea 17213.
- H2O + 2 NAD(1-) + UDP-N-acetyl-alpha-D-mannosamine(2-) → 3 hydron + 2 NADH(2-) + UDP-N-acetyl-alpha-D-mannosaminouronate(3-) in the cytosol. UDP-N-acetyl-D-mannosamine oxidoreductase (EC 1.1.1.336), encoded by BPCIENNM_00154. Rhea 25780.
- GDP-4-dehydro-6-deoxy-alpha-D-mannose(2-) + hydron + NADPH(4-) → GDP-beta-L-fucose(2-) + NADP(3-) in the cytosol. GDP-4-oxo-L-fucose reductase (EC 1.1.1.271), encoded by BPCIENNM_02027. Rhea 18885.
- dTTP(4-) + D-glucopyranose 1-phosphate(2-) + hydron → dTDP-alpha-D-glucose(2-) + diphosphate(3-) in the cytosol. glucose-1-phosphate thymidylyltransferase (EC 2.7.7.24), encoded by BPCIENNM_00156.
- dTDP-alpha-D-glucose(2-) → dTDP-4-dehydro-6-deoxy-alpha-D-glucose(2-) + H2O in the cytosol. dTDPglucose 4,6-dehydratase (EC 4.2.1.46), encoded by BPCIENNM_00155. Rhea 17221.
- dTDP-4-dehydro-6-deoxy-alpha-D-glucose(2-) → dTDP-4-dehydro-beta-L-rhamnose(2-) in the cytosol. dTDP-4-dehydrorhamnose 3,5-epimerase (EC 5.1.3.13), encoded by GAP. Rhea 16969.
- dTDP-4-dehydro-beta-L-rhamnose(2-) + hydron + NADPH(4-) → dTDP-6-deoxy-beta-L-mannose(2-) + NADP(3-) in the cytosol. dTDP-4-dehydrorhamnose reductase (EC 1.1.1.133), encoded by GAP. Rhea 21796.
- hydron + NADPH(4-) + UDP-N-acetyl-3-O-(1-carboxylatovinyl)-alpha-D-glucosamine(3-) → NADP(3-) + UDP-N-acetyl-alpha-D-muramate(3-) in the cytosol. UDP-N-acetylenolpyruvoylglucosamine reductase (EC 1.3.1.98), encoded by BPCIENNM_04910. Rhea 12248.
- L-alanine + ATP(4-) + UDP-N-acetyl-alpha-D-muramate(3-) → ADP(3-) + hydron + phosphate + UDP-N-acetylmuramoyl-L-alaninate(3-) in the cytosol. UDP-N-acetylmuramoyl-L-alanine synthetase (EC 6.3.2.8), encoded by BPCIENNM_04274.
- 2 D-alanine + ATP(4-) ⇌ ADP(3-) + D-alanyl-D-alanine zwitterion + hydron + phosphate in the cytosol. D-alanine-D-alanine ligase (reversible) (EC 6.3.2.4), encoded by BPCIENNM_03975 or BPCIENNM_04273. Rhea 11224.
- D-alanyl-D-alanine zwitterion + ATP(4-) + UDP-N-acetyl-alpha-D-muramoyl-L-alanyl-D-gamma-glutamyl-meso-2,6-diaminoheptanedioate(4-) → ADP(3-) + hydron + phosphate + UDP-N-acetylmuramoyl-L-alanyl-gamma-D-glutamyl-meso-2,6-diaminopimeloyl-D-alanyl-D-alaninate(4-) in the cytosol. UDP-N-acetylmuramoyl-L-alanyl-D-glutamyl-meso-2,6-diaminopimeloyl-D-alanyl-D-alanine synthetase (EC 6.3.2.10), encoded by BPCIENNM_04279. Rhea 28374.
- D-glucopyranose 1-phosphate(2-) + hydron + UTP(4-) → diphosphate(3-) + UDP-alpha-D-glucose(2-) in the cytosol. UTP-glucose-1-phosphate uridylyltransferase (irreversible) (EC 2.7.7.64, 2.7.7.9), encoded by BPCIENNM_02037.
- H2O + 2 NAD(1-) + UDP-alpha-D-glucose(2-) → 3 hydron + 2 NADH(2-) + UDP-alpha-D-glucuronate(3-) in the cytosol. UDPglucose 6-dehydrogenase (EC 1.1.1.22), encoded by BPCIENNM_02048. Rhea 23596.
- GDP(3-) + hydron + alpha-D-mannose 1-phosphate(2-) → GDP-alpha-D-mannose(2-) + phosphate in the cytosol. mannose-1-phosphate guanylyltransferase (GDP) (EC 2.7.7.22), encoded by BPCIENNM_02030. Rhea 12905.
- GDP-alpha-D-mannose(2-) + H2O → GDP(3-) + hydron + D-mannopyranose in the cytosol. GDP-mannose mannosyl hydrolase, encoded by BPCIENNM_02028. Rhea 28102.
- GDP-alpha-D-mannose(2-) + H2O → guanosine 5'-monophosphate(2-) + 2 hydron + alpha-D-mannose 1-phosphate(2-) in the cytosol. GDP-mannose phyrophosphatase (EC 3.6.1.-, 3.6.1.21), encoded by BPCIENNM_01554. Rhea 27978.
- ditrans,polycis-undecaprenyl phosphate(2-) + UDP-alpha-D-glucose(2-) ⇌ alpha-D-glucosyl ditrans,polycis-undecaprenyl diphosphate(2-) + uridine 5'-monophosphate(2-) in the cytosol. undecaprenyl-phosphate glucose phosphotransferase, encoded by BPCIENNM_02032. Rhea 28126.
- ditrans,polycis-undecaprenyl phosphate(2-) + UDP-N-acetylmuramoyl-L-alanyl-gamma-D-glutamyl-meso-2,6-diaminopimeloyl-D-alanyl-D-alaninate(4-) → undecaprenyldiphospho-N-acetylmuramoyl-L-alanyl-D-gamma-glutamyl-meso-2,6-diaminopimeloyl-D-alanyl-D-alanine(4-) + uridine 5'-monophosphate(2-) in the cytosol. phospho-N-acetylmuramoyl-pentapeptide-transferase (meso-2,6-diaminopimelate) (EC 2.7.8.13), encoded by BPCIENNM_04278. Rhea 28386.
- UDP-N-acetyl-alpha-D-glucosamine(2-) + undecaprenyldiphospho-N-acetylmuramoyl-L-alanyl-D-gamma-glutamyl-meso-2,6-diaminopimeloyl-D-alanyl-D-alanine(4-) → hydron + undecaprenyldiphospho-N-acetyl-(N-acetylglucosaminyl)muramoyl-L-alanyl-D-gamma-glutamyl-meso-2,6-diaminopimeloyl-D-alanyl-D-alanine(4-) + UDP(3-) in the cytosol. UDP-N-acetylglucosamine-N-acetylmuramyl-(pentapeptide)pyrophosphoryl-undecaprenol N-acetylglucosamine transferase (EC 2.4.1.227), encoded by BPCIENNM_04275. Rhea 31227.
- ATP(4-) + D-glutamate(1-) + UDP-N-acetylmuramoyl-L-alaninate(3-) → ADP(3-) + hydron + phosphate + UDP-N-acetyl-alpha-D-muramoyl-L-alanyl-D-glutamate(4-) in the cytosol. UDP-N-acetylmuramoyl-L-alanyl-D-glutamate synthetase (EC 6.3.2.9), encoded by BPCIENNM_04277.
- meso-2,6-diaminopimelic acid dizwitterion + ATP(4-) + UDP-N-acetyl-alpha-D-muramoyl-L-alanyl-D-glutamate(4-) → ADP(3-) + hydron + phosphate + UDP-N-acetyl-alpha-D-muramoyl-L-alanyl-D-gamma-glutamyl-meso-2,6-diaminoheptanedioate(4-) in the cytosol. UDP-N-acetylmuramoyl-L-alanyl-D-glutamyl-meso-2,6-diaminopimelate synthetase (EC 6.3.2.13), encoded by BPCIENNM_04280. Rhea 23676.
- UDP-N-acetyl-alpha-D-mannosaminouronate(3-) + N-acetyl-alpha-D-glucosaminyl-1-diphospho-ditrans,polycis-undecaprenol(2-) → hydron + UDP(3-) + beta-D-ManNAcA-(1->4)-alpha-D-GlcNAc-1-diphospho-ditrans,polycis-undecaprenol(3-) in the cytosol. UDP-N-acetyl-D-mannosaminuronic acid transferase (EC 2.4.1.180), encoded by BPCIENNM_00162. Rhea 28366.
- UDP-N-acetyl-alpha-D-glucosamine(2-) + ditrans,polycis-undecaprenyl phosphate(2-) → uridine 5'-monophosphate(2-) + N-acetyl-alpha-D-glucosaminyl-1-diphospho-ditrans,polycis-undecaprenol(2-) in the cytosol. UDP-N-acetylglucosamine:undecaprenylphosphate N-acetylglucosamine -1-phosphate transferase, encoded by BPCIENNM_00151. Rhea 28090.
- ATP(4-) [cytosol] + coenzyme A(4-) [cytosol] + hydron [periplasm] + hexadecanoate [periplasm] → adenosine 5'-monophosphate(2-) [cytosol] + hydron [cytosol] + palmitoyl-CoA(4-) [cytosol] + diphosphate(3-) [cytosol]. fatty-acid-CoA ligase (hexadecanoate transport via vectoral Co-A coupling), encoded by BPCIENNM_02460 or BPCIENNM_02355.
- H2O + palmitoyl-CoA(4-) → coenzyme A(4-) + hydron + hexadecanoate in the cytosol. fatty-acid-CoA thioesterase (hexadecanoate) (EC 3.1.2.2, 3.1.2.22), encoded by BPCIENNM_03902. Rhea 16645.
- ATP(4-) [cytosol] + coenzyme A(4-) [cytosol] + hydron [periplasm] + octadecanoate [periplasm] → adenosine 5'-monophosphate(2-) [cytosol] + hydron [cytosol] + diphosphate(3-) [cytosol] + stearoyl-CoA(4-) [cytosol]. fatty-acid-CoA ligase (octadecanoate transport via vectoral Co-A coupling), encoded by BPCIENNM_02460 or BPCIENNM_02355.
- H2O + stearoyl-CoA(4-) → coenzyme A(4-) + hydron + octadecanoate in the cytosol. fatty-acid-CoA thioesterase (octadecanoate) (EC 3.1.2.2), encoded by BPCIENNM_03902. Rhea 30139.
- ATP(4-) [cytosol] + coenzyme A(4-) [cytosol] + hydron [periplasm] + octanoate [periplasm] → adenosine 5'-monophosphate(2-) [cytosol] + hydron [cytosol] + octanoyl-CoA(4-) [cytosol] + diphosphate(3-) [cytosol]. fatty-acid-CoA ligase (octanoate transport via vectoral Co-A coupling), encoded by BPCIENNM_02355 or BPCIENNM_02460.
- H2O + octanoyl-CoA(4-) → coenzyme A(4-) + hydron + octanoate in the cytosol. fatty-acid-CoA thioesterase (octanoate), encoded by BPCIENNM_03902. Rhea 30143.
- ATP(4-) [cytosol] + coenzyme A(4-) [cytosol] + hydron [periplasm] + hexanoate [periplasm] → adenosine 5'-monophosphate(2-) [cytosol] + hydron [cytosol] + hexanoyl-CoA(4-) [cytosol] + diphosphate(3-) [cytosol]. fatty-acid-CoA ligase (hexanoate transport via vectoral Co-A coupling), encoded by BPCIENNM_02355 or BPCIENNM_02460.
- H2O + hexanoyl-CoA(4-) → coenzyme A(4-) + hydron + hexanoate in the cytosol. fatty-acid-CoA thioesterase (hexanoate), encoded by BPCIENNM_03902. Rhea 40115.
- ATP(4-) [cytosol] + coenzyme A(4-) [cytosol] + decanoate [periplasm] + hydron [periplasm] → adenosine 5'-monophosphate(2-) [cytosol] + decanoyl-CoA(4-) [cytosol] + hydron [cytosol] + diphosphate(3-) [cytosol]. fatty-acid-CoA ligase (decanoate transport via vectoral Co-A coupling), encoded by BPCIENNM_02355 or BPCIENNM_02460.
- decanoyl-CoA(4-) + H2O → coenzyme A(4-) + decanoate + hydron in the cytosol. fatty-acid-CoA thioesterase (decanoate) (EC 3.1.2.2), encoded by BPCIENNM_03902. Rhea 40059.
- ATP(4-) [cytosol] + coenzyme A(4-) [cytosol] + dodecanoate [periplasm] + hydron [periplasm] → adenosine 5'-monophosphate(2-) [cytosol] + lauroyl-CoA(4-) [cytosol] + hydron [cytosol] + diphosphate(3-) [cytosol]. fatty-acid-CoA ligase (dodecanoate transport via vectoral Co-A coupling), encoded by BPCIENNM_02460 or BPCIENNM_02355.
- lauroyl-CoA(4-) + H2O → coenzyme A(4-) + dodecanoate + hydron in the cytosol. fatty-acid-CoA thioesterase (dodecanoate) (EC 3.1.2.2), encoded by BPCIENNM_03902. Rhea 30135.
- ATP(4-) [cytosol] + coenzyme A(4-) [cytosol] + hydron [periplasm] + tetradecanoate [periplasm] → adenosine 5'-monophosphate(2-) [cytosol] + hydron [cytosol] + diphosphate(3-) [cytosol] + myristoyl-CoA(4-) [cytosol]. fatty-acid-CoA ligase (tetradecanoate transport via vectoral Co-A coupling), encoded by BPCIENNM_02460 or BPCIENNM_02355.
- H2O + myristoyl-CoA(4-) → coenzyme A(4-) + hydron + tetradecanoate in the cytosol. fatty-acid-CoA thioesterase (tetradecanoate) (EC 3.1.2.2), encoded by BPCIENNM_03902. Rhea 40119.
- ATP(4-) [cytosol] + coenzyme A(4-) [cytosol] + hydron [periplasm] + oleate [periplasm] → adenosine 5'-monophosphate(2-) [cytosol] + hydron [cytosol] + oleoyl-CoA(4-) [cytosol] + diphosphate(3-) [cytosol]. fatty-acid-CoA ligase (octadecenoate transport via vectoral Co-A coupling), encoded by BPCIENNM_02355 or BPCIENNM_02460.
- H2O + oleoyl-CoA(4-) → coenzyme A(4-) + hydron + oleate in the cytosol. fatty-acid-CoA thioesterase (octadecenoate), encoded by BPCIENNM_03902. Rhea 40139.
- ATP(4-) [cytosol] + coenzyme A(4-) [cytosol] + hydron [periplasm] + myristoleate [periplasm] → adenosine 5'-monophosphate(2-) [cytosol] + hydron [cytosol] + diphosphate(3-) [cytosol] + (9Z)-myristoleoyl-CoA(4-) [cytosol]. fatty-acid-CoA ligase (tetradecenoate transport via vectoral Co-A coupling), encoded by BPCIENNM_02460 or BPCIENNM_02355.
- H2O + (9Z)-myristoleoyl-CoA(4-) → coenzyme A(4-) + hydron + myristoleate in the cytosol. fatty-acid-CoA thioesterase (tetradecenoate), encoded by BPCIENNM_03902. Rhea 40135.
- ATP(4-) [cytosol] + coenzyme A(4-) [cytosol] + hydron [periplasm] + palmitoleate [periplasm] → adenosine 5'-monophosphate(2-) [cytosol] + hydron [cytosol] + palmitoleoyl-CoA(4-) [cytosol] + diphosphate(3-) [cytosol]. fatty-acid-CoA ligase (hexadecenoate transport via vectoral Co-A coupling), encoded by BPCIENNM_02355 or BPCIENNM_02460.
- H2O + palmitoleoyl-CoA(4-) → coenzyme A(4-) + hydron + palmitoleate in the cytosol. fatty-acid-CoA thioesterase (hexadecenoate), encoded by BPCIENNM_03902. Rhea 40131.
- beta-D-fructofuranose 6-phosphate(2-) + L-glutamine → alpha-D-glucosamine 6-phosphate(1-) + L-glutamate(1-) in the cytosol. glutamine-fructose-6-phosphate transaminase (EC 2.6.1.16), encoded by BPCIENNM_00100.
- ethanolaminium(1+) → acetaldehyde + ammonium in the cytosol. Ethanolamine ammonia-lyase (EC 4.3.1.7), encoded by BPCIENNM_01571 and BPCIENNM_01572. Rhea 15313.
- H2O + 1D-myo-inositol 1-phosphate(2-) → myo-inositol + phosphate in the cytosol. myo-inositol 1-phosphatase (EC 3.1.3.25), encoded by BPCIENNM_01480. Rhea 27670.
- H2O + ditrans,polycis-undecaprenyl diphosphate(3-) → hydron + phosphate + ditrans,polycis-undecaprenyl phosphate(2-) in the cytosol. undecaprenyl-diphosphatase, encoded by BPCIENNM_03491 or BPCIENNM_02915 or BPCIENNM_00846. Rhea 28094.
- H2O + ditrans,polycis-undecaprenyl diphosphate(3-) → hydron + phosphate + ditrans,polycis-undecaprenyl phosphate(2-) in the periplasm. undecaprenyl-diphosphatase (periplasm), encoded by BPCIENNM_02915 or BPCIENNM_00846 or BPCIENNM_03491. Rhea 28094.
- 5-dehydro-4-deoxy-D-glucuronate → 3-deoxy-D-glycero-hexo-2,5-diulosonate in the cytosol. 5-keto-4-deoxyuronate isomerase, encoded by BPCIENNM_01139. Rhea 23896.
- UDP-alpha-D-galactose(2-) → UDP-alpha-D-galactofuranose(2-) in the cytosol. UDPgalactopyranose mutase (EC 5.4.99.9), encoded by GAP. Rhea 24132.

Genes: BPCIENNM_00681, BPCIENNM_00101, BPCIENNM_04915, BPCIENNM_00153, BPCIENNM_02027, BPCIENNM_00156, BPCIENNM_00155, BPCIENNM_04910, BPCIENNM_04278, BPCIENNM_04275, BPCIENNM_02037, BPCIENNM_04280, BPCIENNM_04274, BPCIENNM_04277, BPCIENNM_04279, BPCIENNM_00100, BPCIENNM_01571, BPCIENNM_01572, BPCIENNM_02030, BPCIENNM_01480, BPCIENNM_02048, BPCIENNM_00154, BPCIENNM_00162, BPCIENNM_00151, BPCIENNM_02460, BPCIENNM_02355, BPCIENNM_03491, BPCIENNM_02915, BPCIENNM_00846, BPCIENNM_03902, BPCIENNM_02028, BPCIENNM_03975, BPCIENNM_04273, BPCIENNM_01139, BPCIENNM_01554, BPCIENNM_02032, GAP